Folate Metabolism in an organism or community that the file does not name
Subsystem of SRR9219910.asm1 (Gibbons-Lab/2021_microbiome_course_data), a genome-scale metabolic model of an organism or community that the file does not name. It holds 17 reactions and 21 genes.
The model file names no subsystems; reactions are grouped by the subsystem or pathway that their identifiers have in BiGG, VMH, KEGG or MetaCyc, so a group may be only a fragment of its pathway.

1. Alkaline phosphatase  Dihydroneopterin (AKP1), EC 3.1.3.1
   2-Amino-4-hydroxy-6-(erythro-1,2,3-trihydroxypropyl)dihydropteridine triphosphate + 3 H2O -> Dihydroneopterin + 2 H+ + 3 Phosphate  (cytosol)
   Genes: k141_218_103 or k141_41_11

2. Folate reductase (FOLR2), EC 1.5.1.3
   Folate + NADPH + H+ -> 7,8-Dihydrofolate + NADP+  (cytosol)
   Genes: k141_32_88

3. Glycolaldehyde dehydrogenase (GCALDD), EC 1.2.1.21
   Glycolaldehyde + H2O + NAD+ -> Glycolate + 2 H+ + NADH  (cytosol)
   Genes: k141_107_75 or k141_172_6 or k141_186_13 or k141_206_51 or k141_30_30 or k141_65_33

4. 2-amino-4-hydroxy-6-hydroxymethyldihydropteridine diphosphokinase (HPPK)
   2 Amino 4 hydroxy 6 hydroxymethyl 7 8 dihydropteridine + ATP -> 2 Amino 4 hydroxy 6 hydroxymethyl 7 8 dihydropteridine diphosphate + AMP + H+  (cytosol)
   Genes: k141_193_60 or k141_52_41

5. Dihydropteroate synthase (FOLD3), EC 2.5.1.15
   2 Amino 4 hydroxy 6 hydroxymethyl 7 8 dihydropteridine diphosphate + 4-Aminobenzoate -> Dihydropteroate + Diphosphate  (cytosol)
   Genes: k141_52_41

6. Aminomethyltransferase (FOMETRi), EC 2.1.2.10
   5-Formyltetrahydrofolate + H+ -> H2O + 5,10-Methenyltetrahydrofolate  (cytosol)
   Genes: k141_148_42 or k141_148_48

7. Methenyltetrahydrofolate cyclohydrolase (MTHFC), EC 1.5.1.15, 3.5.4.9
   H2O + 5,10-Methenyltetrahydrofolate <-> 10-Formyltetrahydrofolate + H+  (cytosol)
   Genes: k141_166_25

8. Formyltetrahydrofolate deformylase (FTHFD), EC 3.5.1.10
   10-Formyltetrahydrofolate + H2O -> Formate + H+ + 5,6,7,8-Tetrahydrofolate  (cytosol)
   Genes: k141_13_30

9. Formate-tetrahydrofolate ligase (FTHFLi), EC 6.3.4.3
   ATP + Formate + 5,6,7,8-Tetrahydrofolate -> 10-Formyltetrahydrofolate + ADP + Phosphate  (cytosol)
   Genes: k141_166_25

10. Glycine Cleavage System (GLYCL), EC 1.4.4.2, 1.8.1.4, 2.1.2.10
   Glycine + NAD+ + 5,6,7,8-Tetrahydrofolate -> CO2 + 5,10-Methylenetetrahydrofolate + NADH + Ammonium  (cytosol)
   Genes: k141_148_41 or (k141_148_40 and k141_148_41 and k141_148_42 and k141_32_24)

11. Methylenetetrahydrofolate dehydrogenase (NADP) (MTHFD), EC 1.5.1.5
   5,10-Methylenetetrahydrofolate + NADP+ <-> 5,10-Methenyltetrahydrofolate + NADPH  (cytosol)
   Genes: k141_166_25

12. Methenyltetrahydrofolate cyclohydrolase (MTHFC_1), EC 1.5.1.15, 3.5.4.9
   H2O + 5,10-Methenyltetrahydrofolate -> 10-Formyltetrahydrofolate + H+  (cytosol)
   Genes: k141_166_25

13. Tetrahydrofolate aminomethyltransferase (THFAT), EC 2.1.2.10
   H2O + 5,10-Methenyltetrahydrofolate -> 5-Formyltetrahydrofolate + H+  (cytosol)
   Genes: k141_101_72

14. 5 formethyltetrahydrofolate cyclo ligase (FTHFCL), EC 6.3.3.2
   5-Formyltetrahydrofolate + ATP -> ADP + 5,10-Methenyltetrahydrofolate + Phosphate  (cytosol)
   Genes: k141_148_48

15. Methylenetetrahydrofolate dehydrogenase  NAD (MTHFD2i), EC 1.5.1.15
   5,10-Methylenetetrahydrofolate + NAD+ -> 5,10-Methenyltetrahydrofolate + NADH  (cytosol)
   Genes: k141_166_25

16. 5,10-methylenetetrahydrofolate reductase (NADH) (MTHFR2), EC 1.5.1.20
   2 H+ + 5,10-Methylenetetrahydrofolate + NADH -> 5-Methyltetrahydrofolate + NAD+  (cytosol)
   Genes: k141_149_27

17. 5 10 methylenetetrahydrofolatereductase  NADPH (MTHFR3), EC 1.5.1.20
   2 H+ + 5,10-Methylenetetrahydrofolate + NADPH -> 5-Methyltetrahydrofolate + NADP+  (cytosol)
   Genes: k141_149_27 or k141_195_9

Genes: k141_218_103, k141_41_11, k141_52_41, k141_32_88, k141_148_42, k141_148_48, k141_13_30, k141_166_25, k141_107_75, k141_172_6, k141_186_13, k141_206_51, k141_30_30, k141_65_33, k141_148_41, k141_148_40, k141_32_24, k141_193_60, k141_149_27, k141_195_9, k141_101_72